Phospholipid Biosynthesis CL(19:0/16:1(9Z)/19:0/16:1(9Z)) (SMP0122187, PW123495)

Organism: Pseudomonas aeruginosa
Category: Metabolic

Description:
Phospholipids are membrane components in E. coli. The major phospholipids of E. coli are phosphatidylethanolamine, phosphatidylglycerol, and cardiolipin. All phospholipids contain sn-glycerol-3-phosphate esterified with fatty acids at the sn-1 and sn-2 positions. The reaction starts from a glycerone phosphate (dihydroxyacetone phosphate) produced in glycolysis. The glycerone phosphate is transformed into an sn-glycerol 3-phosphate (glycerol 3 phosphate) by NADPH-driven glycerol-3-phosphate dehydrogenase. sn-Glycerol 3-phosphate is transformed to a 1-acyl-sn-glycerol 3-phosphate (lysophosphatidic acid). This can be achieved by an sn-glycerol-3-phosphate acyltransferase that interacts either with a long-chain acyl-CoA or with an acyl-[acp]. The 1-acyl-sn-glycerol 3-phosphate is transformed into a 1,2-diacyl-sn-glycerol 3-phosphate (phosphatidic acid) through a 1-acylglycerol-3-phosphate O-acyltransferase. This compound is then converted into a CPD-diacylglycerol through a CTP phosphatidate cytididyltransferase. CPD-diacylglycerol can be transformed either into an L-1-phosphatidylserine or an L-1-phosphatidylglycerol-phosphate through a phosphatidylserine synthase or a phosphatidylglycerophosphate synthase, respectively. The L-1-phosphatidylserine transforms into L-1-phosphatidylethanolamine through a phosphatidylserine decarboxylase. On the other hand, L-1-phosphatidylglycerol-phosphate gets transformed into an L-1-phosphatidyl-glycerol through a phosphatidylglycerophosphatase. These 2 products combine to produce a cardiolipin and an ethanolamine. The L-1 phosphatidyl-glycerol can also interact with cardiolipin synthase resulting in a glycerol and a cardiolipin.

Steps:
1. Dihydroxyacetone phosphate + Hydrogen Ion + NADPH => NADP + Glycerol 3-phosphate; catalysed by glycerol-3-phosphate dehydrogenase (aerobic); EC 1.1.1.94
2. acyl-[acp] + Glycerol 3-phosphate => a holo-[acyl-carrier protein] + LPA(19:0/0:0); catalysed by Glycerol-3-phosphate acyltransferase (plsB); EC 2.3.1.15
3. LPA(19:0/0:0) + acyl-[acp] => a holo-[acyl-carrier protein] + PA(19:0/16:1(9Z)); EC 2.3.1.51
4. Cytidine triphosphate + PA(19:0/16:1(9Z)) + Hydrogen Ion => Pyrophosphate + CDP-DG(19:0/16:1(9Z))
5. Glycerol 3-phosphate + CDP-DG(19:0/16:1(9Z)) => Cytidine monophosphate + PGP(19:0/16:1(9Z)) + Hydrogen Ion; EC 2.7.8.5
6. PGP(19:0/16:1(9Z)) + Water => PG(19:0/16:1(9Z)) + Phosphate; catalysed by phosphatidylglycerophosphatase
7. 2 PG(19:0/16:1(9Z)) => Glycerol + CL(19:0/16:1(9Z)/19:0/16:1(9Z)); catalysed by cardiolipin synthase (clsA)
8. L-Serine + CDP-DG(19:0/16:1(9Z)) => Cytidine monophosphate + PS(19:0/16:1(9Z)) + Hydrogen Ion
9. PS(19:0/16:1(9Z)) + Hydrogen Ion => PE(19:0/16:1(9Z)) + Carbon dioxide; catalysed by Phosphatidylserine decarboxylase proenzyme (psd)
10. PE(19:0/16:1(9Z)) + PG(19:0/16:1(9Z)) => Ethanolamine + CL(19:0/16:1(9Z)/19:0/16:1(9Z))
11. LPA(19:0/0:0) + Palmitoleyl-CoA => Coenzyme A + PA(19:0/16:1(9Z))
12. Nonadecanoyl-CoA + Glycerol 3-phosphate => Coenzyme A + LPA(19:0/0:0); catalysed by Glycerol-3-phosphate acyltransferase (plsB)

Linked pathways:
Glycolysis and Pyruvate Dehydrogenase (SMP0000807) via Dihydroxyacetone phosphate

Proteins:
Cardiolipin synthase A (clsA, B7V5T6); acyl-[acp]; Phosphatidylserine decarboxylase proenzyme (psd, A6VD70); Glycerol-3-phosphate acyltransferase (plsB, B7V2U0)

Metabolites:
CDP-DG(19:0/16:1(9Z)); CL(19:0/16:1(9Z)/19:0/16:1(9Z)); Carbon dioxide; Coenzyme A; Cytidine monophosphate; Cytidine triphosphate; Dihydroxyacetone phosphate; Ethanolamine; Glycerol; Glycerol 3-phosphate; Hydrogen Ion; L-Serine; LPA(19:0/0:0); NADP; NADPH; Nonadecanoyl-CoA; PA(19:0/16:1(9Z)); PE(19:0/16:1(9Z)); PG(19:0/16:1(9Z)); PGP(19:0/16:1(9Z)); PS(19:0/16:1(9Z)); Palmitoleyl-CoA; Phosphate; Pyrophosphate; Water; a holo-[acyl-carrier protein]